SRR9206397.asm1 (Gibbons-Lab/2021_microbiome_course_data): Methionine Metabolism
Organism: an organism or community that the file does not name
27 reactions and 19 genes.
The model file names no subsystems; reactions are grouped by the subsystem or pathway that their identifiers have in BiGG, VMH, KEGG or MetaCyc, so a group may be only a fragment of its pathway.

1. Acireductone dioxygenase, EC 1.13.11.54
   1,2-Dihydroxy-5-(methylthio)pent-1-en-3-one + O2 → 4-Methylthio-2-oxobutanoate + Formate + H+  (cytosol)

2. Methionine transaminase, EC 2.6.1.5, 2.6.1.57
   4-Methylthio-2-oxobutanoate + L-Glutamate ⇌ 2-Oxoglutarate + H+ + L-Methionine  (cytosol)
   Genes: k141_117_69 or k141_81_95

3. Methionine adenosyltransferase, EC 2.5.1.6
   ATP + H2O + L-Methionine → S-Adenosyl-L-methionine + Phosphate + Diphosphate  (cytosol)
   Genes: k141_63_39

4. Cytosine 5 methyltransferase, EC 2.1.1.37
   S-Adenosyl-L-methionine + Cytosine ⇌ 5-Methylcytosine + S-Adenosyl-L-homocysteine + H+  (cytosol)

5. S-adenosylhomocysteine nucleosidase, EC 3.2.2.9
   S-Adenosyl-L-homocysteine + H2O → Adenine + S-Ribosyl-L-homocysteine  (cytosol)
   Genes: k141_11_47

6. Adenosylhomocysteinase, EC 3.3.1.1
   S-Adenosyl-L-homocysteine + H2O ⇌ Adenosine + L-Homocysteine  (cytosol)
   Genes: k141_25_21

7. Cystathionine beta synthase, EC 4.2.1.22
   L-Homocysteine + L-Serine → L-Cystathionine + H2O  (cytosol)
   Genes: k141_28_11 or k141_34_27

8. Cystathionine g lyase, EC 4.4.1.1
   L-Cystathionine + H2O → 2-Oxobutanoate + L-Cysteine + Ammonium  (cytosol)
   Genes: k141_117_42 or k141_83_7

9. Metb1 (rev), EC 2.5.1.48
   O Acetyl L homoserine + L-Cysteine ⇌ Acetate + L-Cystathionine + H+  (cytosol)
   Genes: k141_117_42

10. HCYSS2
   Acetate + H+ + L-Homocysteine + Sulfite + Oxidized thioredoxin → O Acetyl L homoserine + Reduced thioredoxin + Thiosulfate  (cytosol)
   Genes: k141_117_42

11. O acetylhomoserine  thiol  lyase, EC 2.5.1.49
   O Acetyl L homoserine + Methanethiol → Acetate + H+ + L-Methionine  (cytosol)
   Genes: k141_117_42 or (k141_28_11 and k141_83_7)

12. Methionine g lyase, EC 4.4.1.11
   H2O + L-Methionine → 2-Oxobutanoate + Methanethiol + Ammonium  (cytosol)
   Genes: k141_117_42

13. Methionine oxidation (spontaneous)
   Hydrogen peroxide + L-Methionine → H2O + L-Methionine Sulfoxide  (cytosol)
   Genes: none (spontaneous)

14. L-methionine-S-oxide reductase, EC 1.8.4.13, 1.8.4.14
   L-Methionine Sulfoxide + Reduced thioredoxin → H2O + L-Methionine + Oxidized thioredoxin  (cytosol)
   Genes: k141_145_70 or k141_30_11 or (k141_145_70 and k141_30_11) or (k141_145_70 and k141_78_68) or (k141_28_54 and k141_30_11) or (k141_28_54 and k141_78_68)

15. Methionine oxidation 2 (spontaneous)
   Hydrogen peroxide + L-Methionine → H2O + L-methionine-R-sulfoxide  (cytosol)
   Genes: none (spontaneous)

16. L-methionine-R-sulfoxide reductase, EC 1.8.4.14
   L-methionine-R-sulfoxide + Reduced thioredoxin → H2O + L-Methionine + Oxidized thioredoxin  (cytosol)
   Genes: k141_145_70 or k141_30_11 or (k141_145_70 and k141_30_11) or (k141_145_70 and k141_78_68) or (k141_28_54 and k141_30_11) or (k141_28_54 and k141_78_68)

17. MS_1
   L-Homocysteine + 5 Methyltetrahydropteroyltri L glutamate C25H36N8O12 ⇌ Tetrahydropteroyltri L glutamate C24H34N8O12 + L-Methionine  (cytosol)
   Genes: k141_68_5

18. O acetylhomoserine  thiol  lyase, EC 2.5.1.49
   O Acetyl L homoserine + Hydrogen sulfide → Acetate + H+ + L-Homocysteine  (cytosol)
   Genes: k141_117_42 or k141_83_7

19. Homocysteine S-methyltransferase, EC 2.1.1.10
   S-Adenosyl-L-methionine + L-Homocysteine → S-Adenosyl-L-homocysteine + H+ + L-Methionine  (cytosol)
   Genes: k141_11_42 or k141_78_108

20. Methionine synthase, EC 2.1.1.13
   5-Methyltetrahydrofolate + L-Homocysteine → H+ + L-Methionine + 5,6,7,8-Tetrahydrofolate  (cytosol)
   Genes: k141_78_108

21. O succinylhomoserine lyase  H2S, EC 2.5.1.-, 2.5.1.48
   Hydrogen sulfide + O-Succinyl-L-homoserine ⇌ L-Homocysteine + Succinate + H+  (cytosol)
   Genes: k141_117_42 or k141_83_7

22. O-succinylhomoserine lyase (H2S), EC 2.5.1.-, 2.5.1.48
   Hydrogen sulfide + O-Succinyl-L-homoserine ⇌ H+ + L-Homocysteine + Succinate  (cytosol)
   Genes: k141_117_42

23. Cystathionine b-lyase, EC 4.4.1.8
   L-Cystathionine + H2O → L-Homocysteine + Ammonium + Pyruvate  (cytosol)
   Genes: k141_117_42 or k141_127_4 or k141_133_142

24. O-succinylhomoserine lyase (L-cysteine), EC 2.5.1.48
   L-Cysteine + O-Succinyl-L-homoserine → L-Cystathionine + H+ + Succinate  (cytosol)
   Genes: k141_117_42 or k141_83_7

25. Homoserine O trans acetylase, EC 2.3.1.31
   Acetyl-CoA + L-Homoserine → O Acetyl L homoserine + CoA  (cytosol)
   Genes: k141_117_42 or k141_117_67

26. Homoserine O-succinyltransferase, EC 2.3.1.46
   L-Homoserine + Succinyl-CoA → CoA + O-Succinyl-L-homoserine  (cytosol)
   Genes: k141_117_67

27. O succinylhomoserine lyase  elimination   reversible, EC 2.5.1.48, 4.2.99.9
   H2O + O-Succinyl-L-homoserine → 2-Oxobutanoate + H+ + Ammonium + Succinate  (cytosol)
   Genes: k141_117_42 or k141_83_7